One subsystem of Generated by homology with MetaCyc database (JunGeng/Microbiota-D3), a genome-scale metabolic model of Eubacterium limosum: 4 reactions and 4 genes.

1. D-alanine-D-alanine ligase;D-alaninemdashD-alanine ligase;D-alanine--D-alanine ligase;D-alanine:D-alanine ligase, EC 6.3.2.4
   ATP + 2 D-alanine -> ADP + D-alanyl-D-alanine + H+ + phosphate  (system)
   Genes: WP_081571117.1

2. UDP-N-acetylglucosamine 1-carboxyvinyltransferase;UDP-N-acetylglucosamine enolpyruvyl transferase, EC 2.5.1.7
   phosphoenolpyruvate + UDP-N-acetyl-alpha-D-glucosamine -> phosphate + UDP-N-acetyl-alpha-D-glucosamine-enolpyruvate  (system)
   Genes: B2M23_RS03930 [WP_013378507.1]

3. UDP-N-acetylenolpyruvylglucosamine reductase;UDP-N-acetylenolpyruvoylglucosamine reductase, EC 1.3.1.98
   NADPH + H+ + UDP-N-acetyl-alpha-D-glucosamine-enolpyruvate -> NADP+ + UDP-N-acetyl-alpha-D-muramate  (system)
   Genes: murB [WP_038350751.1]

4. UDP-N-acetylmuramatemdashL-alanine ligase;UDP-N-acetylmuramate--L-alanine ligase;UDP-N-acetylmuramoyl--L-alanine ligase, EC 6.3.2.8
   ATP + L-alanine + UDP-N-acetyl-alpha-D-muramate -> ADP + UDP-N-acetyl-alpha-D-muramoyl-L-alanine + H+ + phosphate  (system)
   Genes: murC [WP_052237340.1]

Genes: WP_081571117.1, murB, B2M23_RS03930, murC

Subsystem: UDP-N-acetylmuramoyl-pentapeptide biosynthesis III (meso-diaminopimelate containing)